# Cardiolipin Biosynthesis CL(18:2(9Z,12Z)/16:1(9Z)/16:0/22:6(4Z,7Z,10Z,13Z,16Z,19Z)) (PW300444)

Organism: Mus musculus
Category: Metabolic
Propagated by homology from PW218736

## Reactions among these elements
1. Dihydroxyacetone phosphate + NADH => Glycerol 3-phosphate + NAD; enzyme: Glycerol-3-phosphate dehydrogenase [NAD(+)], cytoplasmic (Gpd1)
2. Linoleoyl-CoA + Glycerol 3-phosphate => Coenzyme A + LysoPA(18:2(9Z,12Z)/0:0); enzyme: Glycerol-3-phosphate acyltransferase (Gpam), glycerol-3-phosphate acyltransferase
3. LysoPA(18:2(9Z,12Z)/0:0) + Palmitoleyl-CoA => PA(18:2(9Z,12Z)/16:1(9Z)) + Coenzyme A; enzyme: 1-Acyl-sn-glycerol-3-phosphate acyltransferase epsilon (Agpat5)
4. Cytidine triphosphate + PA(18:2(9Z,12Z)/16:1(9Z)) => Pyrophosphate + CDP-DG(18:2(9Z,12Z)/16:1(9Z)); enzyme: Phosphatidate cytidylyltransferase 2 (Cds2)
5. CDP-DG(18:2(9Z,12Z)/16:1(9Z)) + Glycerol 3-phosphate => PGP(18:2(9Z,12Z)/16:1(9Z)) + Cytidine monophosphate; enzyme: CDP-diacylglycerol--glycerol-3-phosphate 3-phosphatidyltransferase, mitochondrial (Pgs1)

## Proteins
Glycerol-3-phosphate dehydrogenase [NAD(+)], cytoplasmic (Gpd1, P13707); Glycerol-3-phosphate dehydrogenase [NAD(+)], cytoplasmic (Gpd1, Q5DTS5); 1-Acyl-sn-glycerol-3-phosphate acyltransferase epsilon (Agpat5, Q9D1E8); 1-acyl-sn-glycerol-3-phosphate acyltransferase epsilon (Agpat5, Q8CGN6); Phosphatidate cytidylyltransferase 2 (Cds2, Q99L43); Phosphatidate cytidylyltransferase 2 (Cds2, Q6NSU1); CDP-diacylglycerol--glycerol-3-phosphate 3-phosphatidyltransferase, mitochondrial (Pgs1, Q8BHF7); CDP-diacylglycerol--glycerol-3-phosphate 3-phosphatidyltransferase, mitochondrial (Pgs1, Q8R4R7); Phosphatidylglycerophosphatase and protein-tyrosine phosphatase 1 (Ptpmt1, Q66GT5); Phosphatidylglycerophosphatase and protein-tyrosine phosphatase 1 (Ptpmt1, Q9D622); Glycerol-3-phosphate acyltransferase; Cardiolipin synthase

## Genes in the diagram
Gpam, Crls1

## Metabolites
CDP-DG(16:0/22:6(4Z,7Z,10Z,13Z,16Z,19Z)); CDP-DG(18:2(9Z,12Z)/16:1(9Z)); Coenzyme A; Cytidine monophosphate; Cytidine triphosphate; Dihydroxyacetone phosphate; Glycerol 3-phosphate; Hydrogen Ion; Linoleoyl-CoA; LysoPA(18:2(9Z,12Z)/0:0); NAD; NADH; PA(18:2(9Z,12Z)/16:1(9Z)); Palmitoleyl-CoA; PG(16:0/16:0); PGP(18:2(9Z,12Z)/16:1(9Z)); Phosphate; Pyrophosphate; Water

## Description
Cardiolipin (CL) is an important component of the inner mitochondrial membrane where it constitutes about 20% of the total lipid composition. It is essential for the optimal function of numerous enzymes that are involved in mitochondrial energy metabolism (Wikipedia). Cardiolipin biosynthesis occurs mainly in the mitochondria, but there also exists an alternative synthesis route for CDP-diacylglycerol that takes place in the endoplasmic reticulum. This second route may supplement this pathway. All membrane-localized enzymes are coloured dark green in the image. First, dihydroxyacetone phosphate (or glycerone phosphate) from glycolysis is used by the cytosolic enzyme glycerol-3-phosphate dehydrogenase [NAD(+)] to synthesize sn-glycerol 3-phosphate. Second, the mitochondrial outer membrane enzyme glycerol-3-phosphate acyltransferase esterifies an acyl-group to the sn-1 position of sn-glycerol 3-phosphate to form 1-acyl-sn-glycerol 3-phosphate (lysophosphatidic acid or LPA). Third, the enzyme 1-acyl-sn-glycerol-3-phosphate acyltransferase converts LPA into phosphatidic acid (PA or 1,2-diacyl-sn-glycerol 3-phosphate) by esterifying an acyl-group to the sn-2 position of the glycerol backbone. PA is then transferred to the inner mitochondrial membrane to continue cardiolipin synthesis. Fourth, magnesium-dependent phosphatidate cytidylyltransferase catalyzes the conversion of PA into CDP-diacylglycerol. Fifth, CDP-diacylglycerol--glycerol-3-phosphate 3-phosphatidyltransferase synthesizes phosphatidylglycerophosphate (PGP). Sixth, phosphatidylglycerophosphatase and protein-tyrosine phosphatase dephosphorylates PGP to form phosphatidylglycerol (PG). Last, cardiolipin synthase catalyzes the synthesis of cardiolipin by transferring a phosphatidyl group from a second CDP-diacylglycerol to PG. It requires a divalent metal cation cofactor.